# Butanoate metabolism - Rickettsia endosymbiont of Culicoides impunctatus
KEGG pathway rem00650
Organism: Rickettsia endosymbiont of Culicoides impunctatus (Prokaryotes > Bacteria > Alphaproteobacteria > Rickettsia)
Derived from the reference map by orthology, which does not show that the pathway is active here.
Only part of this genome's gene assignments is listed here.
Class: Metabolism > Carbohydrate metabolism

Reactions:
  Succinate <=> Fumarate. Quinone + Succinate <=> Hydroquinone + Fumarate (R02164, EC 1.3.5.1). Catalysed by succinate dehydrogenase flavoprotein subunit: sdhA (LF885_04225); succinate dehydrogenase cytochrome b subunit: sdhC (LF885_04235); succinate dehydrogenase membrane anchor subunit: sdhD (LF885_04230).
